One subsystem of BH (cumbof/muODE), a genome-scale metabolic model of an organism or community that the file does not name: 8 reactions and 5 genes.

- H2O + NAD + p-Hydroxybenzaldehyde ⇌ 2 H+ + NADH + 4-Hydroxybenzoate in the cytosol. 4-hydroxybenzaldehyde:NAD+ oxidoreductase (EC 1.2.1.28), encoded by CP136423_1_1070.
- H2O + NAD + Benzaldehyde ⇌ 2 H+ + NADH + Benzoate in the cytosol. Benzaldehyde:NAD+ oxidoreductase (EC 1.2.1.28), encoded by CP136423_1_1070.
- NAD + 2-phenylethanol ⇌ H+ + NADH + alpha-Tolualdehyde in the cytosol. Phenylethylalcohol:NAD+ oxidoreductase (EC 1.1.1.1), encoded by CP136423_1_1031 or CP136423_1_326 or CP136423_1_954.
- NAD + Tyrosol ⇌ H+ + NADH + 4-Hydroxyphenylacetaldehyde in the cytosol. 4-Hydroxyphenylethanol:NAD+ oxidoreductase (EC 1.1.1.1), encoded by CP136423_1_1031 or CP136423_1_326 or CP136423_1_954.
- H2O + NADP + p-Tolualdehyde ⇌ 2 H+ + NADPH + Toluate in the cytosol. p-Methylbenzaldehyde:NADP+ oxidoreductase (EC 1.2.1.7), encoded by CP136423_1_1070 or CP136423_1_3212.
- H2O + NADP + o-Tolualdehyde ⇌ 2 H+ + NADPH + o-Toluate in the cytosol. rxn03934 (EC 1.2.1.7), encoded by CP136423_1_1070 or CP136423_1_3212.
- H2O + NADP + m-Tolualdehyde ⇌ 2 H+ + NADPH + m-toluate in the cytosol. rxn03935 (EC 1.2.1.7), encoded by CP136423_1_1070 or CP136423_1_3212.
- H2O + NAD + 3-Hydroxybenzaldehyde ⇌ 2 H+ + NADH + 3-Hydroxybenzoate in the cytosol. 3-hydroxybenzaldehyde:NAD+ oxidoreductase (EC 1.2.1.28), encoded by CP136423_1_1070.

Subsystem: toluene degradation to benzoate